36809.583 (emmamglass/ProbioticsAndWomensHealth): Penicillin and cephalosporin biosynthesis
Organism: Mycobacteroides abscessus
4 reactions and 7 genes.
The model file names no subsystems; reactions are grouped by the subsystem or pathway that their identifiers have in BiGG, VMH, KEGG or MetaCyc, so a group may be only a fragment of its pathway.
Gene identifiers with a prefix, such as psuu:Psuf_084930, appear to be sequence matches in KEGG and can belong to other species.

- Penam + H2O ⇌ Carboxylic acid + 6-Aminopenicillanate in the cytosol. Penicillin amidohydrolase (EC 3.5.1.11), encoded by psuu:Psuf_084930.
- Cephalosporin C + H2O ⇌ Deacetylcephalosporin C + Acetate + H+ in the cytosol. Cephalosporin-C acetylhdrolase (EC 3.1.1.41), encoded by sgr:SGR_6428 or cmc:CMN_00165 or tco:Theco_1700.
- L-Valine + H2O + 3 ATP + L-Cysteine + L-2-Aminoadipate → 3 PPi + 3 AMP + 6 H+ + ACV in the cytosol. N-(5-Amino-5-Carboxypentanoyl)-L-Cysteinyl-D-Valine Synthase (EC 6.3.2.26), encoded by sct:SCAT_5684 or aab:A4R43_03220.
- ACV + O2 → Isopenicillin N + 2 H2O in the cytosol. rxn03327 (EC 1.21.3.1), encoded by sct:SCAT_5683.

Genes: psuu:Psuf_084930, sct:SCAT_5683, sgr:SGR_6428, cmc:CMN_00165, tco:Theco_1700, sct:SCAT_5684, aab:A4R43_03220